# Oxidative phosphorylation - Sulfurospirillum diekertiae ACSTCE
KEGG pathway sult00190
Organism: Sulfurospirillum diekertiae ACSTCE (Prokaryotes > Bacteria > Campylobacterota > Sulfurospirillum)
Derived from the reference map by orthology, which does not show that the pathway is active here.
Only part of this genome's gene assignments is listed here.
Class: Metabolism > Energy metabolism

Reactions
- Succinate + Quinone => Fumarate + Hydroquinone. Quinone + Succinate <=> Hydroquinone + Fumarate (R02164, EC 1.3.5.1). Catalysed by succinate dehydrogenase flavoprotein subunit: FA592_09560; succinate dehydrogenase iron-sulfur subunit: FA592_09565; succinate dehydrogenase subunit C: FA592_09555.
- Ubiquinone + NADH + H+ => Ubiquinol + NAD+. Ubiquinone + NADH + H+ + 4 H+ <=> Ubiquinol + NAD+ + 4 H+ (R11945, EC 7.1.1.2). Catalysed by NADH-quinone oxidoreductase subunit C: FA592_07950; NADH-quinone oxidoreductase subunit D: nuoD (FA592_07955); NADH-quinone oxidoreductase subunit E: FA592_07960; NADH-quinone oxidoreductase subunit F: FA592_07965, nuoF (FA592_09405); NADH-quinone oxidoreductase subunit K: nuoK (FA592_07990), nuoK (FA592_09370); NADH-quinone oxidoreductase subunit L: nuoL (FA592_07995), nuoL (FA592_09375); NADH-quinone oxidoreductase subunit N: FA592_09385; NADH-quinone oxidoreductase subunit C/D: nuoD (FA592_09415).

Other genes on the map
- ccoN (FA592_04635): cytochrome c oxidase cbb3-type subunit I [K00404; EC 7.1.1.9]
- ccoO (FA592_04630): cytochrome c oxidase cbb3-type subunit II [K00405]
- FA592_04620: c-type cytochrome [K00406]
- petA (FA592_11415): ubiquinol-cytochrome c reductase iron-sulfur subunit [K00411; EC 7.1.1.8]
- FA592_11420: cytochrome bc complex cytochrome b subunit [K00412]
- FA592_11350: cytochrome ubiquinol oxidase subunit I [K00425; EC 7.1.1.7]
- FA592_11355: cytochrome d ubiquinol oxidase subunit II [K00426; EC 7.1.1.7]
- atpA (FA592_10160): F-type H+/Na+-transporting ATPase subunit alpha [K02111; EC 7.1.2.2, 7.2.2.1]
- atpD (FA592_10170): F-type H+/Na+-transporting ATPase subunit beta [K02112; EC 7.1.2.2, 7.2.2.1]
- FA592_10155: F0F1 ATP synthase subunit delta [K02113]
- FA592_10165: F0F1 ATP synthase subunit gamma [K02115]
- FA592_03910: c-type cytochrome [K08738]
- FA592_08690: manganese-dependent inorganic pyrophosphatase [K15986; EC 3.6.1.1]
- ppk2 (FA592_01100): polyphosphate kinase [K22468; EC 2.7.4.34]

Modules complete in this genome
- Cytochrome c oxidase, cbb3-type (M00156)
- NADH:quinone oxidoreductase, prokaryotes (M00144)
- Cytochrome bc1 complex respiratory unit (M00151)
- F-type ATPase, prokaryotes and chloroplasts (M00157)
